inosine-5'-phosphate biosynthesis I in an organism or community that the file does not name
Subsystem of 382_genome (pavan-kumar-s/community_modelling), a genome-scale metabolic model of an organism or community that the file does not name. It holds 9 reactions and 5 genes.

- Adenylosuccinate ⇌ AMP + Fumarate in the cytosol. N6-(1,2-dicarboxyethyl)AMP AMP-lyase (fumarate-forming) (EC 4.3.2.2), encoded by NODE_2_300147_298783.
- SAICAR ⇌ H+ + Fumarate + AICAR in the cytosol. 1-(5'-Phosphoribosyl)-5-amino-4-(N-succinocarboxamide)-imidazole AMP-lyase (EC 4.3.2.2), encoded by NODE_2_300147_298783.
- 10-Formyltetrahydrofolate + AICAR ⇌ Tetrahydrofolate + FAICAR in the cytosol. 10-Formyltetrahydrofolate:5'-phosphoribosyl-5-amino-4-imidazolecarboxamide formyltransferase (EC 2.1.2.3), encoded by NODE_1_2796936_2795350.
- H2O + IMP ⇌ FAICAR in the cytosol. IMP 1,2-hydrolase (decyclizing) (EC 3.5.4.10), encoded by NODE_1_2796936_2795350.
- ATP + H2CO3 + AIR → Phosphate + H+ + ADP + 5-phosphoribosyl-5-carboxyaminoimidazole in the cytosol. 5-amino-1-(5-phospho-D-ribosyl)imidazole:carbon-dioxide ligase (ADP-forming) (EC 6.3.4.18), encoded by NODE_1_3837074_3836058.
- 5-phosphoribosyl-5-carboxyaminoimidazole ⇌ 5'-Phosphoribosyl-4-carboxy-5-aminoimidazole in the cytosol. 5-carboxyamino-1-(5-phospho-D-ribosyl)imidazole carboxymutase (EC 5.4.99.18), encoded by NODE_1_3837565_3837089.
- ATP + L-Aspartate + 5'-Phosphoribosyl-4-carboxy-5-aminoimidazole → Phosphate + H+ + ADP + SAICAR in the cytosol. 1-(5-Phosphoribosyl)-5-amino-4-carboxyimidazole:L-aspartate ligase (ADP-forming) (EC 6.3.2.6), encoded by NODE_1_1117805_1117095.
- ATP + H2CO3 + AIR → Phosphate + H+ + ADP + 5'-Phosphoribosyl-4-carboxy-5-aminoimidazole in the cytosol. NCAIR synthetase and NCAIR mutase (EC 6.3.4.18), encoded by NODE_1_3837074_3836058.
- H2O + CO2 + ATP + AIR → Phosphate + 2 H+ + ADP + 5'-Phosphoribosyl-4-carboxy-5-aminoimidazole in the cytosol. phosphoribosylaminoimidazole carboxylase (ATP-dependent) (EC 6.3.4.18), encoded by NODE_1_3837074_3836058.

Genes: NODE_2_300147_298783, NODE_1_2796936_2795350, NODE_1_1117805_1117095, NODE_1_3837074_3836058, NODE_1_3837565_3837089